Path2Models BMID000000140769: Reactions with no subsystem (part 3 of 4)
Organism: Shigella flexneri 2a str. 2457T
561 reactions and 458 genes.

276. MNXR61625_i
   CoA + 2-oxoglutarate + NAD(+) <=> NADH(2-) + CO(2) + succinyl-CoA  (intracellular)
   Genes: MetaCyc_E2O_MONOMER

277. MNXR61980_i, EC 2.3.1.46
   CoA + O-succinyl-L-homoserinate(1-) <=> L-homoserine zwitterion + succinyl-CoA  (intracellular)
   Genes: MetaCyc_G7V_671_MONOMER

278. DIHYDLIPSUCCTRANS-RXN
   (R)-dihydrolipoamide + succinyl-CoA <=> CoA + S-succinyl-dihydrolipoamide  (intracellular)
   Genes: MetaCyc_SUCB_MONOMER

279. MNXR62033_i, EC 5.4.99.2
   (R)-methylmalonyl-CoA <=> succinyl-CoA  (intracellular)
   Genes: MetaCyc_SBM_MONOMER

280. MNXR64196_i, EC 2.3.1.117
   H2O + (S)-2,3,4,5-tetrahydrodipicolinate(2-) + succinyl-CoA <=> CoA + L-2-succinylamino-6-oxoheptanedioate(3-)  (intracellular)
   Genes: MetaCyc_DAPD_MONOMER

281. MNXR64187_i, EC 6.2.1.5
   ADP + phosphate + succinyl-CoA <=> CoA + succinate(2-) + ATP  (intracellular)
   Genes: MetaCyc_SUCC_MONOMER or MetaCyc_SUCD_MONOMER

282. R02508, EC 2.5.1.48
   H(+) + succinate(2-) + cystathionine <=> L-cysteine zwitterion + O-succinyl-L-homoserinate(1-)  (intracellular)
   Genes: S3730
   KEGG R02508

283. MNXR20243_i, EC 2.5.1.-
   O-phosphonato-L-homoserine(2-) + L-cysteine zwitterion <=> L-cystathionine dizwitterion + phosphate  (intracellular)
   Genes: MetaCyc_METB_MONOMER

284. MNXR37070_i
   H(+) + CoA + acetate + L-cysteine zwitterion <=> H(+) + acetyl-CoA(4-) + L-serine + hydrogen sulfide  (intracellular)
   Genes: MetaCyc_CYSK_MONOMER

285. TDPFUCACTRANS-RXN.c, EC 2.3.1.-, 2.3.1.210
   H(+) + CoA + dTDP-4-acetamido-4,6-dideoxy-D-galactose <=> dTDP-4-amino-4,6-dideoxy-D-galactose + acetyl-CoA(4-)  (intracellular)
   KEGG R10142

286. MNXR61995_i, EC 2.3.1.16
   CoA + 3-oxo-fatty acyl-CoA(4-) <=> acetyl-CoA(4-) + a 2,3,4-saturated fatty acyl CoA  (intracellular)
   Genes: MetaCyc_FADB_MONOMER

287. MNXR61857_i, EC 1.3.8.-
   an oxidized electron-transfer flavoprotein + a 2,3,4-saturated fatty acyl CoA <=> a reduced electron-transfer flavoprotein + a trans-2-enoyl-CoA  (intracellular)
   Genes: MetaCyc_YAFH_MONOMER

288. MNXR20180_i, EC 1.3.8.1
   crotonoyl-CoA(4-) + a reduced electron-transfer flavoprotein <=> an oxidized electron-transfer flavoprotein + butanoyl-CoA  (intracellular)

289. MNXR62459_i, EC 1.3.8.7
   an oxidized electron-transfer flavoprotein + a medium-chain 2,3,4-saturated fatty acyl CoA <=> a reduced electron-transfer flavoprotein + a medium-chain trans-2,3-dehydroacyl-CoA  (intracellular)
   Genes: MetaCyc_YAFH_MONOMER

290. MNXR61623_i, EC 2.8.3.9
   acetoacetate + butanoyl-CoA <=> butyrate + acetoacetyl-CoA  (intracellular)
   Genes: MetaCyc_S0240_MONOMER

291. RXN-121
   acetoacetyl-CoA + acetate <=> acetoacetate + acetyl-CoA(4-)  (intracellular)
   Genes: MetaCyc_S0240_MONOMER

292. MNXR61851_i, EC 2.3.1.9
   CoA + acetoacetyl-CoA <=> 2 acetyl-CoA(4-)  (intracellular)
   Genes: MetaCyc_FADA_MONOMER

293. MNXR62429_i, EC 1.1.1.35
   H(+) + NADH(2-) + acetoacetyl-CoA <=> (S)-3-hydroxybutanoyl-CoA(4-) + NAD(+)  (intracellular)

294. R04049, EC 1.1.1.125
   H(+) + NADH(2-) + 3-dehydro-2-deoxy-D-gluconate <=> 2-deoxy-D-gluconate + NAD(+)  (intracellular)
   Genes: MetaCyc_KDUD_MONOMER
   KEGG R04049

295. MNXR64215_i, EC 1.1.1.-
   H2O + 2 NAD(+) + UDP-N-acetyl-alpha-D-mannosamine <=> 3 H(+) + 2 NADH(2-) + UDP-N-acetyl-beta-D-mannosaminouronate  (intracellular)
   Genes: MetaCyc_WECC_MONOMER

296. MNXR56888_i, EC 2.4.1.180
   H(+) + UDP + beta-D-ManNAcA-(1->4)-alpha-D-GlcNAc-1-diphospho-ditrans,octacis-undecaprenol <=> N-acetyl-D-glucosaminyldiphospho-ditrans,octacis-undecaprenol + UDP-N-acetyl-beta-D-mannosaminouronate  (intracellular)
   Genes: MetaCyc_WECG_MONOMER

297. UDP-N-acetyl-D-glucosamine:undecaprenyl-phosphate N-acetyl-D-glucosamine phosphotransferase, EC 2.7.8.33
   UDP-N-acetyl-alpha-D-glucosamine(2-) + ditrans,octacis-undecaprenyl phosphate <=> N-acetyl-D-glucosaminyldiphospho-ditrans,octacis-undecaprenol + UMP(2-)  (intracellular)
   Genes: MetaCyc_RFE_MONOMER
   KEGG R08856

298. UMPKI-RXN
   ATP + UMP(2-) <=> H(+) + ADP + UDP  (intracellular)
   Genes: MetaCyc_PYRH_MONOMER

299. RXN-9671
   a UDP-N-acetylmuramoyl-pentapeptide: + ditrans,octacis-undecaprenyl phosphate <=> a N-acetylmuramoyl-pentapeptide-diphosphoundecaprenol: + UMP(2-)  (intracellular)
   Genes: MetaCyc_MRAY_MONOMER

300. MNXR36198_i, EC 2.7.8.13
   UDP-N-acetylmuramoyl-L-alanyl-gamma-D-glutamyl-L-lysyl-D-alanyl-D-alanine(3-) + ditrans,octacis-undecaprenyl phosphate <=> undecaprenyldiphosphonato-N-acetylmuramoyl-L-alanyl-D-gamma-glutamyl-L-lysyl-D-alanyl-D-alanine + UMP(2-)  (intracellular)
   Genes: MetaCyc_MRAY_MONOMER

301. MNXR37391_i, EC 2.7.8.13
   ditrans,octacis-undecaprenyl phosphate + UDP-N-acetylmuramoyl-L-alanyl-γ-D-glutamyl-L-lysyl-D-alanine <=> N-acetylmuramoyl-L-alanyl-γ-D-glutamyl-L-lysyl- D-alanyl-diphosphoundecaprenol + UMP(2-)  (intracellular)

302. MNXR62269_i, EC 2.7.8.-
   UDP-N-acetylmuramoyl-L-alanyl-D-glutamyl-6-carboxy-L-lysyl-D-alanyl-D-alanine + trans,octacis-decaprenyl phosphate <=> N-acetylmuramoyl-pentapeptide-diphospho-decaprenol + UMP(2-)  (intracellular)
   Genes: MetaCyc_MRAY_MONOMER

303. MNXR62270_i, EC 2.4.1.227
   H(+) + N-acetylglucosamine--N-acetylmuramyl-(pentapeptide) pyrophosphoryl-decaprenol + UDP <=> N-acetylmuramoyl-pentapeptide-diphospho-decaprenol + UDP-N-acetyl-alpha-D-glucosamine(2-)  (intracellular)

304. RXN-9672
   a N-acetylmuramoyl-pentapeptide-diphosphoundecaprenol: + UDP-N-acetyl-alpha-D-glucosamine(2-) <=> a lipid II + UDP  (intracellular)
   Genes: MetaCyc_MURG_MONOMER

305. MNXR19851_i, EC 3.4.16.4
   D-alanine zwitterion + a N-acetylglucosamine--N-acetylmuramyl-(tetrapeptide) pyrophosphoryl-undecaprenol <=> a lipid II + H2O  (intracellular)
   Genes: MetaCyc_DACA_MONOMER

306. MNXR64216_i, EC 3.6.1.45
   H2O + UDP-sugar <=> 2 H(+) + alpha-D-hexose 1-phosphate(2-) + UMP(2-)  (intracellular)
   Genes: MetaCyc_USHA_MONOMER

307. MNXR62107_i, EC 1.8.1.-
   H2O + NAD(+) + a primary alcohol <=> H(+) + NADH(2-) + alkyl hydroperoxide  (intracellular)
   Genes: MetaCyc_AHPF_MONOMER or MetaCyc_AHPC_MONOMER

308. MNXR63926_i, EC 1.11.1.15
   thioredoxin + alkyl hydroperoxide <=> thioredoxin disulfide + H2O + a primary alcohol  (intracellular)
   Genes: MetaCyc_TPX_MONOMER

309. phosphate-monoester phosphohydrolase, EC 3.1.3.1, 3.1.3.2
   a primary alcohol + phosphate <=> phosphate monoester (0) + H2O  (intracellular)
   Genes: MetaCyc_APHA_MONOMER or MetaCyc_YHBX_MONOMER or MetaCyc_IAP_MONOMER or MetaCyc_PHOA_MONOMER
   KEGG R00626

310. Glycerophosphodiester glycerophosphohydrolase, EC 3.1.4.46
   H2O + glycerol 1-phosphodiester <=> H(+) + sn-glycerol 3-phosphate(2-) + a primary alcohol  (intracellular)
   Genes: MetaCyc_UGPQ_MONOMER or MetaCyc_GLPQ_MONOMER
   KEGG R00857

311. MNXR61891_i, EC 3.2.1.31
   acceptor beta-D-glucuronoside + H2O <=> a primary alcohol + D-glucuronate  (intracellular)
   Genes: MetaCyc_UIDA_MONOMER

312. MNXR61965_i, EC 5.3.1.12
   keto-D-fructuronate <=> D-glucuronate  (intracellular)
   Genes: MetaCyc_UXAC_MONOMER

313. MNXR62064_i, EC 2.7.8.20
   an MDO-6-(glycerophospho)-D-glucose + 1,2-diacyl-sn-glycerol <=> an MDO-O-glucose + sn-glycerol 3-phosphate(2-)  (intracellular)
   Genes: MetaCyc_MDOB_MONOMER

314. 2'-Deoxyribonucleoside diphosphate:oxidized-thioredoxin 2'-oxidoreductase, EC 1.17.4.1
   thioredoxin + ribonucleoside diphosphate <=> thioredoxin disulfide + H2O + 2'-deoxyribonucleoside diphosphate  (intracellular)
   Genes: MetaCyc_NRDA_MONOMER or MetaCyc_NRDB_MONOMER or MetaCyc_NRDE_MONOMER or MetaCyc_NRDF_MONOMER
   KEGG R04294

315. MNXR63596_i, EC 1.8.4.11
   thioredoxin + a protein-L-methionine-(S)-S-oxide <=> thioredoxin disulfide + H2O + L-methionine zwitterion  (intracellular)
   Genes: MetaCyc_MSRA_MONOMER

316. MNXR21575_i, EC 2.1.1.192
   2 S-adenosyl-L-methionine + adenine2503 in 23S rRNA <=> 2-methyladenine2503 in 23S rRNA + S-adenosyl-L-homocysteine + 5'-deoxyadenosine + L-methionine zwitterion  (intracellular)
   Genes: MetaCyc_YGFB_MONOMER

317. MNXR49698_i, EC 2.1.1.-
   S-adenosyl-L-homocysteine + a methylated methyl acceptor <=> S-adenosyl-L-methionine + a demethylated methyl acceptor  (intracellular)

318. MNXR36765_i, EC 2.1.1.131
   2 H(+) + precorrin-4(8-) + S-adenosyl-L-homocysteine <=> S-adenosyl-L-methionine + precorrin-3B  (intracellular)

319. MNXR62409_i, EC 2.1.1.186
   H(+) + 2-O-methylcytidine2498 in 23S rRNA + S-adenosyl-L-homocysteine <=> cytidine2498 in 23S rRNA + S-adenosyl-L-methionine  (intracellular)
   Genes: MetaCyc_YGDE_MONOMER

320. MNXR21608_i, EC 2.1.1.182
   N6-dimethyladenine1518/N6-dimethyladenine1519in 16S rRNA + 4 S-adenosyl-L-homocysteine <=> adenine1518/adenine1519 in 16S rRNA + 4 S-adenosyl-L-methionine  (intracellular)
   Genes: MetaCyc_KSGA_MONOMER

321. S-Adenosyl-L-methionine:unsaturated-phospholipid methyltransferase (cyclizing), EC 2.1.1.79
   H(+) + S-adenosyl-L-homocysteine + a phospholipid cyclopropane fatty acid <=> a phospholipid olefinic fatty acid + S-adenosyl-L-methionine  (intracellular)
   Genes: MetaCyc_CFA_MONOMER
   KEGG R03411

322. MNXR37817_i, EC 2.1.1.133
   S-adenosyl-L-homocysteine + cobalt-precorrin-5A <=> S-adenosyl-L-methionine + cobalt-precorrin-4  (intracellular)

323. MNXR37816_i, EC 2.1.1.131
   H(+) + S-adenosyl-L-methionine + cobalt-precorrin-3 <=> S-adenosyl-L-homocysteine + cobalt-precorrin-4  (intracellular)

324. MNXR32316_i, EC 2.1.1.152
   H(+) + S-adenosyl-L-homocysteine + acetate + precorrin-6A <=> precorrin-5(8-) + S-adenosyl-L-methionine + H2O  (intracellular)

325. MNXR57577_i, EC 4.1.99.17
   3 H(+) + 5'-deoxyadenosine + formate + L-methionine zwitterion + 4-amino-2-methyl-5-phosphonatomethylpyrimidine(2-) + carbon monoxide <=> S-adenosyl-L-methionine + 5-amino-1-(5-phosphonato-D-ribosyl)imidazol-3-ium  (intracellular)
   Genes: MetaCyc_THIC_MONOMER

326. MNXR20781_i, EC 1.97.1.-
   S-adenosyl-L-methionine + an inactive ribonucleoside triphosphate reductase <=> an active ribonucleoside triphosphate reductase + 5'-deoxyadenosine + L-methionine zwitterion  (intracellular)
   Genes: MetaCyc_NRDG_MONOMER

327. MNXR57396_i, EC 2.1.1.193
   H(+) + N3-methyluracil1498 in 16S rRNA + S-adenosyl-L-homocysteine <=> uracil1498 in 16S rRNA + S-adenosyl-L-methionine  (intracellular)
   Genes: MetaCyc_YGGJ_MONOMER

328. MNXR19361_i, EC 2.1.1.77
   H(+) + S-adenosyl-L-homocysteine + a protein L-β-isoaspartate α-methyl ester <=> S-adenosyl-L-methionine + a [protein]-L-β-isoaspartate  (intracellular)
   Genes: MetaCyc_PCM_MONOMER

329. MNXR5040_i, EC 1.11.1.16
   thioredoxin + hydrogen peroxide <=> thioredoxin disulfide + 2 H2O  (intracellular)
   Genes: MetaCyc_TPX_MONOMER

330. MNXR4977_i, EC 1.1.1.58
   H(+) + NADH(2-) + D-tagaturonate <=> D-altronate + NAD(+)  (intracellular)
   Genes: MetaCyc_UXAB_MONOMER

331. MNXR61444_i, EC 1.1.1.211, 1.1.1.35
   H(+) + NADH(2-) + 3-oxo-fatty acyl-CoA(4-) <=> a (3S)-3-hydroxyacyl-CoA + NAD(+)  (intracellular)
   Genes: MetaCyc_FADB_MONOMER

332. MNXR20333_i, EC 4.2.1.17, 4.2.1.74
   H2O + a trans-2-enoyl-CoA <=> a (3S)-3-hydroxyacyl-CoA  (intracellular)
   Genes: MetaCyc_FADB_MONOMER

333. MNXR20609_i, EC 5.1.2.3
   a (3R)-3-hydroxyacyl-CoA <=> a (3S)-3-hydroxyacyl-CoA  (intracellular)
   Genes: MetaCyc_FADB_MONOMER

334. MNXR5767_i, EC 1.1.1.-, 1.1.1.41
   H(+) + NADH(2-) + oxalatosuccinate(3-) <=> D-threo-isocitrate(3-) + NAD(+)  (intracellular)
   Genes: MetaCyc_ICDA_MONOMER

335. MNXR3074_i, EC 4.1.3.1
   D-threo-isocitrate(3-) <=> succinate(2-) + glyoxylate  (intracellular)
   Genes: MetaCyc_ACEA_MONOMER

336. MNXR62034_i, EC 3.7.1.14
   H2O + (2Z,4E)-2-hydroxy-6-oxonona-2,4-diene-1,9-dioate <=> H(+) + succinate(2-) + 2-Hydroxy-2,4-pentadienoate  (intracellular)

337. MNXR63861_i, EC 2.8.3.-
   propionate + succinyl-CoA <=> succinate(2-) + propanoyl-CoA  (intracellular)

338. MNXR61996_i, EC 2.3.1.-
   formate + propanoyl-CoA <=> CoA + 2-oxobutanoate  (intracellular)
   Genes: MetaCyc_YBIW_MONOMER or MetaCyc_YBIY_MONOMER or MetaCyc_TDCE_MONOMER or MetaCyc_YFID_MONOMER or MetaCyc_PFLB_MONOMER or MetaCyc_PFLD_MONOMER

339. MNXR61491_i, EC 2.1.3.1
   pyruvate + (S)-methylmalonyl-CoA <=> oxaloacetate + propanoyl-CoA  (intracellular)

340. MNXR62082_i, EC 2.3.1.-
   phosphate + propanoyl-CoA <=> CoA + propanoyl phosphate  (intracellular)
   Genes: MetaCyc_PTA_MONOMER

341. MNXR37177_i, EC 1.1.5.4
   a quinone + (S)-malate <=> a quinol + oxaloacetate  (intracellular)

342. MNXR22454_i
   H(+) + NADH(2-) + 2-hexenal <=> (3Z)-hex-3-en-1-ol + NAD(+)  (intracellular)

343. PDXA-RXN
   4-(phosphonooxy)-L-threonine + NAD(+) <=> 3-ammonio-2-oxopropyl phosphate(1-) + NADH(2-) + CO(2)  (intracellular)
   Genes: MetaCyc_PDXA_MONOMER

344. MNXR24112_i, EC 1.2.4.1
   H(+) + pyruvate + a [pyruvate dehydrogenase E2 protein] N6-lipoyl-L-lysine <=> CO(2) + a [pyruvate dehydrogenase E2 protein] N6-S-acetyldihydrolipoyl-L-lysine  (intracellular)
   Genes: MetaCyc_ACEE_MONOMER

345. 3-methyl-2-oxobutanoate:NAD+ oxidoreductase (CoA-mehtylpropanoylating), EC 1.2.1.25
   CoA + 3-methyl-2-oxobutanoate + NAD(+) <=> NADH(2-) + CO(2) + isobutyryl-CoA  (intracellular)
   KEGG R01210

346. MNXR62024_i, EC 1.3.8.-
   H(+) + isobutyryl-CoA + FAD <=> H(+) + FADH2 + methylacrylyl-CoA  (intracellular)

347. MNXR62029_i, EC 4.2.1.17
   H2O + methylacrylyl-CoA <=> 3-hydroxy-2-methylpropanoyl-CoA(4-)  (intracellular)
   Genes: MetaCyc_FADB_MONOMER

348. 3-Hydroxy-2-methylpropanoyl-CoA hydrolase, EC 3.1.2.4
   H(+) + CoA + 3-hydroxy-2-isobutyrate <=> 3-hydroxy-2-methylpropanoyl-CoA(4-) + H2O  (intracellular)
   KEGG R03352

349. MNXR37719_i, EC 1.5.1.-
   5,6,7,8-tetrahydrobiopterin + NAD(+) <=> H(+) + NADH(2-) + 7,8-dihydrobiopterin  (intracellular)
   Genes: MetaCyc_HMPA_MONOMER

350. MNXR37718_i, EC 4.2.1.96
   4a-hydroxytetrahydrobiopterin <=> H2O + 7,8-dihydrobiopterin  (intracellular)

351. MNXR20332_i, EC 5.3.3.8
   a cis-3-enoyl-CoA <=> a trans-2-enoyl-CoA  (intracellular)
   Genes: MetaCyc_FADB_MONOMER

352. MNXR64197_i, EC 3.1.2.2
   H2O + a 2,3,4-saturated fatty acyl CoA <=> H(+) + CoA + a 2,3,4-saturated fatty acid  (intracellular)
   Genes: MetaCyc_TESB_MONOMER

353. MNXR61858_i, EC 6.2.1.3
   diphosphate(3-) + AMP + a 2,3,4-saturated fatty acyl CoA <=> CoA + ATP + a 2,3,4-saturated fatty acid  (intracellular)
   Genes: MetaCyc_FADD_MONOMER

354. MNXR37478_i
   a DsrC protein with an intramolecular disulfide bond + hydrogen sulfide <=> [DsrC] persulfide  (intracellular)

355. MNXR21810_i
   a DsrEFH complex + [DsrC] persulfide <=> [DsrEFH complex] persulfide + a DsrC sulfur carrier protein  (intracellular)

356. MNXR37480_i
   a DsrEFH complex + a perthiol <=> [DsrEFH complex] persulfide + holo-[acyl-carrier protein]  (intracellular)

357. MNXR38093_i, EC 2.3.1.191
   H(+) + UDP-2,3-bis(3-hydroxytetradecanoyl)-D-glucosamine(2-) + holo-[acyl-carrier protein] <=> UDP-3-O-[(3R)-3-hydroxytetradecanoyl]-D-glucosamine(1-) + an (3R)-3-hydroxymyristoyl-[acp]  (intracellular)
   Genes: MetaCyc_LPXD_MONOMER

358. 2,3-dihydroxybenzoate:L-serine ligase, EC 6.3.2.14
   3 H(+) + 6 diphosphate(3-) + 6 AMP + enterobactin <=> 6 ATP + 3 2,3-dihydroxybenzoate + 3 L-serine  (intracellular)
   Genes: MetaCyc_ENTD_MONOMER or MetaCyc_ENTE_MONOMER or MetaCyc_ENTB_MONOMER
   KEGG R07644

359. ATP:2,3-dihydroxybenzoate adenylyltransferase, EC 2.7.7.58
   H(+) + ATP + 2,3-dihydroxybenzoate <=> diphosphate(3-) + 2,3-dihydroxybenzoyl 5'-adenylate(1-)  (intracellular)
   Genes: MetaCyc_ENTE_MONOMER
   KEGG R01504

360. MNXR21147_i
   AMP + 2,3-dihydroxybenzoate-VibB <=> 2,3-dihydroxybenzoyl 5'-adenylate(1-) + a VibB aryl-carrier protein  (intracellular)

361. MNXR21146_i
   bis(3-azaniumylpropyl)azanium + 2,3-dihydroxybenzoate-VibB <=> norspermidine-2,3-dihydroxybenzoate + H2O + a VibB aryl-carrier protein  (intracellular)

362. MNXR21148_i
   norspermidine-2,3-dihydroxybenzoate + dihydroxyphenyl-5-methyloxazoline-VibF <=> dihydroxyphenyl-5-methyloxazoline-norspermidine-2,3-dihydroxybenzoate + a NRPS VibF  (intracellular)

363. MNXR21149_i
   vibriobactin + a NRPS VibF <=> dihydroxyphenyl-5-methyloxazoline-norspermidine-2,3-dihydroxybenzoate + dihydroxyphenyl-5-methyloxazoline-VibF  (intracellular)

364. MNXR21145_i
   2 H2O + dihydroxyphenyl-5-methyloxazoline-VibF + a VibB aryl-carrier protein <=> L-threonine zwitterion + 2,3-dihydroxybenzoate-VibB + a NRPS VibF  (intracellular)

365. MNXR1899_i
   6 H(+) + 6 AMP + enterobactin <=> 3 2,3-dihydroxybenzoyl 5'-adenylate(1-) + 3 L-seryl-AMP  (intracellular)
   Genes: MetaCyc_ENTB_MONOMER

366. HYPXPRIBOSYLTRAN-RXN
   hypoxanthine + 5-phosphoribosyl diphosphate <=> diphosphate(3-) + IMP(2-)  (intracellular)
   Genes: MetaCyc_GPT_MONOMER

367. diphosphate phosphohydrolase, EC 3.6.1.1
   H(+) + 2 phosphate <=> diphosphate(3-) + H2O  (intracellular)
   Genes: MetaCyc_PPA_MONOMER
   KEGG R00004

368. OPPSYN-RXN
   an all-trans-polyisoprenyl diphosphate + Isopentenyl diphosphate <=> an all-trans-polyisoprenyl diphosphate + diphosphate(3-)  (intracellular)
   Genes: MetaCyc_ISPB_MONOMER

369. MNXR63196_i, EC 6.3.4.19
   2 H(+) + diphosphate(3-) + AMP + a [tRNAIle2]-2-lysidine34 <=> a [tRNAIle2]-cytidine34 + ATP + L-lysinium(1+)  (intracellular)
   Genes: MetaCyc_MESJ_MONOMER or MetaCyc_YACA_MONOMER

370. MNXR14612_i, EC 2.7.7.48, 2.7.7.6
   diphosphate(3-) + RNA <=> RNA + ribonucleoside triphosphate  (intracellular)
   Genes: MetaCyc_RPOA_MONOMER or MetaCyc_RPOC_MONOMER or MetaCyc_RPOZ_MONOMER or MetaCyc_RPOB_MONOMER

371. MNXR17217_i, EC 2.7.7.56, 2.7.7.8
   RNA + ribonucleoside diphosphate <=> RNA + phosphate  (intracellular)
   Genes: MetaCyc_RPH_MONOMER or MetaCyc_PNP_MONOMER

372. ATP:nucleoside-diphosphate phosphotransferase, EC 2.7.4.6
   H(+) + ATP + ribonucleoside diphosphate <=> ribonucleoside triphosphate + ADP  (intracellular)
   Genes: MetaCyc_NDK_MONOMER
   KEGG R00331

373. MNXR63935_i, EC 2.5.1.75
   Dimethylallyl diphosphate + polynucleotide <=> diphosphate(3-) + a tRNA containing N6-dimethylallyladenosine  (intracellular)
   Genes: MetaCyc_MIAA_MONOMER

374. MNXR22621_i
   cis-prenyl-tRNA <=> a tRNA containing N6-dimethylallyladenosine  (intracellular)

375. MNXR55232_i
   2-Amino-4-hydroxy-6-hydroxymethyl-7,8-dihydropteridine diphosphate + 4-(β-D-ribofuranosyl)aminobenzene-5'-phosphate <=> 2 H(+) + diphosphate(3-) + 7,8-H2pterin-6-yl-methyl-4-(β-D-ribofuranosyl)aminobenzene 5'-phosphate  (intracellular)
   Genes: MetaCyc_S2703_MONOMER

376. L-phenylalanine,tetrahydrobiopterin:oxygen oxidoreductase(4-hydroxylating), EC 1.14.16.1
   5,6,7,8-tetrahydrobiopterin + dioxygen + L-phenylalanine <=> 4a-hydroxytetrahydrobiopterin + L-tyrosine zwitterion  (intracellular)
   KEGG R07211

377. R07465
   2-iminoacetate + C15815 + L-tyrosine zwitterion <=> 4-methyl-5-(2-phosphonatooxyethyl)thiazole(2-)  (intracellular)
   Genes: S3672
   KEGG R07465

378. R07464
   4-methyl-5-(2-phosphonatooxyethyl)thiazole(2-) <=> C15815 + 1-deoxy-D-xylulose 5-phosphate(2-) + L-tyrosine zwitterion  (intracellular)
   Genes: S3672 or S3673
   KEGG R07464

379. R07462, EC 2.7.7.73
   C15814 <=> C15815  (intracellular)
   Genes: S3671
   KEGG R07462

380. MNXR1820_i, EC 2.7.1.-
   H(+) + 1-deoxy-D-xylulose 5-phosphate(2-) + ADP <=> 1-deoxy-D-xylulose + ATP  (intracellular)
   Genes: MetaCyc_XYLB_MONOMER

381. SHCHCSYNTH-RXN
   isochorismate(2-) + succinate-semialdehyde-thiamine PPi: C16H25N4O10P2S <=> (1R,6R)-2-(3-carboxylatopropanoyl)-6-hydroxycyclohexa-2,4-diene-1-carboxylate + Thiamine diphosphate + pyruvate  (intracellular)
   Genes: MetaCyc_MEND_MONOMER

382. 2-Acetolactate pyruvate-lyase (carboxylating), EC 2.2.1.6
   pyruvate + 2-Hydroxyethyl-ThPP <=> H(+) + 2-acetyllactate + Thiamine diphosphate  (intracellular)
   Genes: S0074 or S0075 or S3915 or S3917 or S3977 or S3978
   KEGG R03050, R04672

383. Cystathionine L-homocysteine-lyase (deaminating), EC 4.4.1.8
   H2O + cystathionine <=> homocysteine zwitterion + NH4(+) + pyruvate  (intracellular)
   Genes: S1779 or S3256
   KEGG R01285

384. MNXR49238_i, EC 1.4.5.-
   NH4(+) + pyruvate + an electron-transfer-related quinol <=> D-alanine zwitterion + H2O + an electron-transfer-related quinone  (intracellular)
   Genes: MetaCyc_DADA_MONOMER

385. MNXR49244_i, EC 1.1.5.-
   pyruvate + an electron-transfer-related quinol <=> an electron-transfer-related quinone + (R)-lactate  (intracellular)
   Genes: MetaCyc_DLD_MONOMER

386. MNXR21181_i
   4 H2O + 2 a peptidoglycan dimer (mycobacteria) <=> H(+) + a peptidoglycan with L,D cross-links (mycobacteria) + 4 D-alanine zwitterion + ω, mono-trans,octa-cis-decaprenyl diphosphate  (intracellular)

387. MNXR21372_i, EC 2.4.1.-
   H(+) + ω, mono-trans,octa-cis-decaprenyl diphosphate + a peptidoglycan dimer (mycobacteria) <=> 2 N-acetylglucosamine--N-acetylmuramyl-(pentapeptide) pyrophosphoryl-decaprenol  (intracellular)

388. MNXR21182_i
   4 H2O + 2 a peptidoglycan dimer (mycobacteria) <=> H(+) + a peptidoglycan with D,D cross-links (mycobacteria) + 4 D-alanine zwitterion + ω, mono-trans,octa-cis-decaprenyl diphosphate  (intracellular)

389. MNXR62348_i, EC 3.4.16.4
   a peptidoglycan dimer (meso-diaminopimelate containing) + 2 H2O <=> a peptidoglycan with D,D cross-links (meso-diaminopimelate containing) + 2 D-alanine zwitterion + Undecaprenyl diphosphate  (intracellular)

390. MNXR63920_i, EC 2.4.1.129
   H(+) + a peptidoglycan dimer (meso-diaminopimelate containing) + Undecaprenyl diphosphate <=> 2 N-acetylmuramoyl-L-alanyl-D-glutamyl-meso-2,6-diaminopimelyl-D-alanyl-D-alanine-diphosphoundecaprenyl-N-acetylglucosamine  (intracellular)

391. MNXR61525_i, EC 2.4.1.129
   undecaprenyldiphosphonato-N-acetyl-(N-acetylglucosaminyl)muramoyl-L-alanyl-gamma-D-glutamyl-L-lysyl-D-alanyl-D-alanine + peptidoglycan <=> peptidoglycan + Undecaprenyl diphosphate  (intracellular)

392. NRFMULTI-RXN
   nitrite <=> NH4(+)  (intracellular)
   Genes: MetaCyc_NRFB_MONOMER or MetaCyc_NRFC_MONOMER or MetaCyc_NRFD_MONOMER

393. Monocarboxylic acid amide amidohydrolase, EC 3.5.1.4
   H2O + monocarboxylic acid amide <=> H(+) + NH4(+) + fatty acid anion  (intracellular)
   Genes: MetaCyc_YFHC_MONOMER or MetaCyc_YBEM_MONOMER or MetaCyc_S3025_MONOMER or MetaCyc_YCBB_MONOMER
   KEGG R03909

394. 1,2-Diacyl-sn-glycerol acylhydrolase, EC 3.1.1.-, 3.1.1.3
   H2O + 1,2-diacyl-sn-glycerol <=> H(+) + 2-acylglycerol + fatty acid anion  (intracellular)
   KEGG R02688

395. MNXR63184_i
   2-acylglycerol <=> a monoacylglycerol  (intracellular)

396. Acyl-CoA hydrolase, EC 3.1.2.18, 3.1.2.19, 3.1.2.20
   H2O + acyl-CoA <=> H(+) + CoA + fatty acid anion  (intracellular)
   Genes: MetaCyc_TESB_MONOMER
   KEGG R00383

397. MNXR37222_i, EC 2.5.1.61
   4 H(+) + H2O + 4 porphobilinogen(1-) <=> 4 H(+) + 4 NH4(+) + hydroxymethylbilane  (intracellular)
   Genes: MetaCyc_HEMC_MONOMER

398. MNXR32575_i, EC 4.2.1.75
   H2O + uroporphyrinogen III(8-) <=> hydroxymethylbilane  (intracellular)
   Genes: MetaCyc_HEMD_MONOMER

399. R314-RXN
   nicotinamide + H2O <=> H(+) + NH4(+) + nicotinate  (intracellular)
   Genes: MetaCyc_S3025_MONOMER or MetaCyc_YCBB_MONOMER or MetaCyc_YBEM_MONOMER

400. MNXR61854_i, EC 4.1.3.3
   pyruvate + N-acetyl-alpha-D-mannosamine <=> N-acetylneuraminate  (intracellular)
   Genes: MetaCyc_NANA_MONOMER

401. DIHYDROOROTOX-RXN
   dioxygen + (S)-dihydroorotate <=> hydrogen peroxide + orotate  (intracellular)
   Genes: MetaCyc_PYRD_MONOMER

402. MNXR61452_i, EC 1.13.11.16
   H(+) + (2Z,4E)-2-hydroxy-6-oxonona-2,4-diene-1,9-dioate <=> dioxygen + 3-(2,3-dihydroxyphenyl)propanoate  (intracellular)

403. CYT-UBIQUINOL-OXID-RXN
   2 ubiquinol-8 + dioxygen <=> 2 Ubiquinone-8 + 2 H2O  (intracellular)
   Genes: MetaCyc_APPB_MONOMER or MetaCyc_APPC_MONOMER or MetaCyc_CYDA_MONOMER or MetaCyc_CYDB_MONOMER or MetaCyc_CYOC_MONOMER or MetaCyc_CYOD_MONOMER

404. superoxide:superoxide oxidoreductase, EC 1.15.1.1
   2 H(+) + 2 superoxide <=> hydrogen peroxide + dioxygen  (intracellular)
   Genes: MetaCyc_SODA_MONOMER or MetaCyc_SODB_MONOMER or MetaCyc_SODC_MONOMER
   KEGG R00275

405. MNXR20227_i, EC 3.1.2.16
   6 H2O + a [citrate-lyase] (acetyl form) <=> 6 acetate + a [citrate-lyase] (thiol form)  (intracellular)

406. MNXR19391_i, EC 2.3.1.49
   S-acetylphosphopantotheine(2-) + a [citrate-lyase] (thiol form) <=> D-pantetheine 4'-phosphate + a [citrate-lyase] (acetyl form)  (intracellular)

407. MNXR62119_i, EC 1.17.4.-
   CDP + an oxidized NrdH glutaredoxin-like protein <=> H2O + dCDP + a reduced NrdH glutaredoxin-like protein  (intracellular)
   Genes: MetaCyc_NRDA_MONOMER or MetaCyc_NRDB_MONOMER or MetaCyc_NRDF_MONOMER

408. MNXR63986_i, EC 1.17.4.-
   UDP + a reduced NrdH glutaredoxin-like protein <=> H2O + dUDP + an oxidized NrdH glutaredoxin-like protein  (intracellular)
   Genes: MetaCyc_NRDA_MONOMER or MetaCyc_NRDB_MONOMER or MetaCyc_NRDF_MONOMER

409. MNXR63988_i, EC 1.17.4.-
   H2O + dGDP + an oxidized NrdH glutaredoxin-like protein <=> GDP(2-) + a reduced NrdH glutaredoxin-like protein  (intracellular)
   Genes: MetaCyc_NRDA_MONOMER or MetaCyc_NRDB_MONOMER or MetaCyc_NRDF_MONOMER

410. MNXR63987_i, EC 1.17.4.-
   H2O + dADP + an oxidized NrdH glutaredoxin-like protein <=> ADP + a reduced NrdH glutaredoxin-like protein  (intracellular)
   Genes: MetaCyc_NRDA_MONOMER or MetaCyc_NRDB_MONOMER or MetaCyc_NRDF_MONOMER

411. MNXR55552_i, EC 2.7.6.5
   H(+) + guanosine 3',5'-bis(diphosphate) + AMP <=> ATP + GDP(2-)  (intracellular)
   Genes: MetaCyc_SPOT_MONOMER or MetaCyc_RELA_MONOMER